De Novo Triacylglycerol Biosynthesis TG(21:0/i-14:0/i-14:0) (SMP0102393, PW103433)

Organism: Mus musculus
Category: Metabolic

Reactions:
1. NADH + Dihydroxyacetone phosphate + Hydrogen Ion => NAD + Glycerol 3-phosphate; catalysed by Glycerol-3-phosphate dehydrogenase [NAD(+)], cytoplasmic (Gpd1)
2. Heneicosanoyl-CoA + Glycerol 3-phosphate => Coenzyme A + LPA(21:0/0:0); catalysed by Glycerol-3-phosphate acyltransferase 1, mitochondrial (Gpam)
3. Transport: LPA(21:0/0:0) [Mitochondrial Outer Membrane] => LPA(21:0/0:0) [Endoplasmic Reticulum Membrane]
4. LPA(21:0/0:0) + Isotetradecanoyl-CoA => Coenzyme A + PA(21:0/i-14:0); catalysed by 1-acyl-sn-glycerol-3-phosphate acyltransferase beta (Agpat2)
5. Water + PA(21:0/i-14:0) => DG(21:0/i-14:0/0:0) + Phosphate; catalysed by Phosphatidate phosphatase LPIN1 (Lpin1)
6. Isotetradecanoyl-CoA + DG(21:0/i-14:0/0:0) => Coenzyme A + TG(21:0/i-14:0/i-14:0); catalysed by Diacylglycerol O-acyltransferase 1 (Dgat1)

Linked pathways:
Glycolysis via Dihydroxyacetone phosphate

Proteins:
Diacylglycerol O-acyltransferase 1 (Dgat1, Q9Z2A7); Glycerol-3-phosphate acyltransferase 1, mitochondrial (Gpam, Q61586); Phosphatidate phosphatase LPIN1 (Lpin1, Q91ZP3); 1-acyl-sn-glycerol-3-phosphate acyltransferase beta (Agpat2, Q8K3K7); Glycerol-3-phosphate dehydrogenase [NAD(+)], cytoplasmic (Gpd1, P13707)

Metabolites:
Coenzyme A; DG(21:0/i-14:0/0:0); Dihydroxyacetone phosphate; Glycerol 3-phosphate; Heneicosanoyl-CoA; Hydrogen Ion; Isotetradecanoyl-CoA; LPA(21:0/0:0); NAD; NADH; PA(21:0/i-14:0); Phosphate; TG(21:0/i-14:0/i-14:0); Water

Summary:
A triglyceride (TG, triacylglycerol, TAG, or triacylglyceride) is an ester derived from glycerol and three fatty acids. Triglycerides are the main constituents of body fat in humans and other animals, as well as vegetable fat. They are also present in the blood to enable the bidirectional transference of adipose fat and blood glucose from the liver, and are a major component of human skin oils (Wikipedia). De novo biosynthesis of triglycerides is also known as the phosphatidic acid pathway, and it is mainly associated with the liver and adipose tissue. All membrane-localized enzymes are coloured dark green in the image. First, dihydroxyacetone phosphate (or glycerone phosphate) from glycolysis is used by the cytosolic enzyme glycerol-3-phosphate dehydrogenase [NAD(+)] to synthesize sn-glycerol 3-phosphate. Second, the mitochondrial outer membrane enzyme glycerol-3-phosphate acyltransferase esterifies an acyl-group to the sn-1 position of sn-glycerol 3-phosphate to form 1-acyl-sn-glycerol 3-phosphate (lysophosphatidic acid or LPA). The next three steps are localized to the endoplasmic reticulum membrane. The enzyme 1-acyl-sn-glycerol-3-phosphate acyltransferase converts LPA into phosphatidic acid (1,2-diacyl-sn-glycerol 3-phosphate) by esterifying an acyl-group to the sn-2 position of the glycerol backbone. Next, magnesium-dependent phosphatidate phosphatase catalyzes the conversion of phosphatidic acid into diacylglycerol. Last, the enzyme diacylglycerol O-acyltransferase synthesizes triacylglycerol from diacylglycerol and a fatty acyl-CoA.